C_symbiosum (DriesClose/Validation-PaRMMoSaHN): L-lysine biosynthesis III
Organism: an organism or community that the file does not name
7 reactions and 7 genes.

1. meso-2,6-diaminoheptanedioate carboxy-lyase (L-lysine-forming), EC 4.1.1.20
   H+ + meso-2,6-Diaminopimelate → CO2 + L-Lysine  (cytosol)
   Genes: NOEMGP_21170
   KEGG R00451; MetaNetX MNXR97141

2. ATP:L-aspartate 4-phosphotransferase, EC 2.7.2.4
   ATP + L-Aspartate ⇌ ADP + 4-Phospho-L-aspartate  (cytosol)
   Genes: NOEMGP_10365
   KEGG R00480; MetaNetX MNXR96085

3. L-Aspartate-4-semialdehyde:NADP+ oxidoreductase (phosphorylating), EC 1.2.1.11
   Phosphate + NADP + L-Aspartate4-semialdehyde ⇌ H+ + NADPH + 4-Phospho-L-aspartate  (cytosol)
   Genes: NOEMGP_01445
   KEGG R02291; MetaNetX MNXR96039

4. L-Aspartate-4-semialdehyde hydro-lyase (adding pyruvate and cyclizing), EC 4.3.3.7, 4.2.1.52
   Pyruvate + L-Aspartate4-semialdehyde → H2O + H+ + (2S,4S)-4-Hydroxy-2,3,4,5-tetrahydrodipicolinate  (cytosol)
   Genes: NOEMGP_04640 or NOEMGP_14890

5. 2,3,4,5-Tetrahydrodipicolinate:NAD+ oxidoreductase, EC 1.17.1.8, 1.3.1.26
   H+ + NADH + (2S,4S)-4-Hydroxy-2,3,4,5-tetrahydrodipicolinate → H2O + NAD + tetrahydrodipicolinate  (cytosol)
   Genes: NOEMGP_04635

6. 2,3,4,5-Tetrahydrodipicolinate:NADP+ oxidoreductase, EC 1.17.1.8, 1.3.1.26
   H+ + NADPH + (2S,4S)-4-Hydroxy-2,3,4,5-tetrahydrodipicolinate → H2O + NADP + tetrahydrodipicolinate  (cytosol)
   Genes: NOEMGP_04635

7. meso-2,6-diaminoheptanedioate:NADP+ oxidoreductase (deaminating), EC 1.4.1.16
   H2O + NADP + meso-2,6-Diaminopimelate ⇌ H+ + NH3 + NADPH + L-2-Amino-6-oxopimelate  (cytosol)
   Genes: NOEMGP_04930
   KEGG R02755; MetaNetX MNXR107706

Genes: NOEMGP_21170, NOEMGP_10365, NOEMGP_01445, NOEMGP_04640, NOEMGP_14890, NOEMGP_04930, NOEMGP_04635